Organism: Homo sapiens
Category: Metabolite Pathway / Metabolic

## Summary
A triglyceride (TG, triacylglycerol, TAG, or triacylglyceride) is an ester derived from glycerol and three fatty acids. Triglycerides are the main constituents of body fat in humans and other animals, as well as vegetable fat. They are also present in the blood to enable the bidirectional transference of adipose fat and blood glucose from the liver, and are a major component of human skin oils. (Wikipedia) De novo biosynthesis of triglycerides is also known as the phosphatidic acid pathway, and it is mainly associated with the liver and adipose tissue. All membrane-localized enzymes are coloured dark green in the image. First, dihydroxyacetone phosphate (or glycerone phosphate) from glycolysis is used by the cytosolic enzyme glycerol-3-phosphate dehydrogenase [NAD(+)] to synthesize sn-glycerol 3-phosphate. Second, the mitochondrial outer membrane enzyme glycerol-3-phosphate acyltransferase esterifies an acyl-group to the sn-1 position of sn-glycerol 3-phosphate to form 1-acyl-sn-glycerol 3-phosphate (lysophosphatidic acid or LPA). The next three steps are localized to the endoplasmic reticulum membrane. The enzyme 1-acyl-sn-glycerol-3-phosphate acyltransferase converts LPA into phosphatidic acid (1,2-diacyl-sn-glycerol 3-phosphate) by esterifying an acyl-group to the sn-2 position of the glycerol backbone. Next, magnesium-dependent phosphatidate phosphatase catalyzes the conversion of phosphatidic acid into diacylglycerol. Last, the enzyme diacylglycerol O-acyltransferase synthesizes triacylglycerol from diacylglycerol and a fatty acyl-CoA.

## Proteins
Glycerol-3-phosphate acyltransferase 1, mitochondrial (GPAM, Q9HCL2); Glycerol-3-phosphate dehydrogenase [NAD(+)], cytoplasmic (GPD1, P21695); 1-acyl-sn-glycerol-3-phosphate acyltransferase alpha (AGPAT1, Q99943); Diacylglycerol O-acyltransferase 1 (DGAT1, O75907); Phosphatidate phosphatase LPIN1 (LPIN1, Q14693)

## Metabolites
Coenzyme A; DG(22:0/22:0/0:0); Dihydroxyacetone phosphate; Docosanoyl-CoA; Glycerol 3-phosphate; Hydrogen Ion; LPA(22:0/0:0); NAD; NADH; Octanoyl-CoA; PA(22:0/22:0); Phosphate; TG(22:0/22:0/8:0); Water

## Reactions and transport
1. NADH + Dihydroxyacetone phosphate + Hydrogen Ion => NAD + Glycerol 3-phosphate; enzyme: Glycerol-3-phosphate dehydrogenase [NAD(+)], cytoplasmic (GPD1)
2. Docosanoyl-CoA + Glycerol 3-phosphate => Coenzyme A + LPA(22:0/0:0); enzyme: Glycerol-3-phosphate acyltransferase 1, mitochondrial (GPAM)
3. Docosanoyl-CoA + LPA(22:0/0:0) => Coenzyme A + PA(22:0/22:0); enzyme: 1-acyl-sn-glycerol-3-phosphate acyltransferase alpha (AGPAT1)
4. PA(22:0/22:0) + Water => DG(22:0/22:0/0:0) + Phosphate; enzyme: Phosphatidate phosphatase LPIN1 (LPIN1)
5. DG(22:0/22:0/0:0) + Octanoyl-CoA => Coenzyme A + TG(22:0/22:0/8:0); enzyme: Diacylglycerol O-acyltransferase 1 (DGAT1)

## Linked pathways
Glycolysis via Dihydroxyacetone phosphate

## References
PMID 18238778, PMID 21873652, PMID 16214399, PMID 8944226, PMID 24549054, PMID 7772607, PMID 14702039, PMID 17974005

Pathway: De Novo Triacylglycerol Biosynthesis TG(22:0/22:0/8:0) (SMP0026613, PW027488)